One subsystem of SRR9274917.asm1 (Gibbons-Lab/2021_microbiome_course_data), a genome-scale metabolic model of an organism or community that the file does not name: 40 reactions and 24 genes.
The model file names no subsystems; reactions are grouped by the subsystem or pathway that their identifiers have in BiGG, VMH, KEGG or MetaCyc, so a group may be only a fragment of its pathway.

1. 2-Acetolactate methylmutase
   (S)-2-Acetolactate => 2-Oxo-3-hydroxyisovalerate  (cytosol)
   Genes: k141_126_13

2. (R)-2,3-Dihydroxy-3-methylbutanoate:NADP+ oxidoreductase
   (R)-2,3-Dihydroxy-3-methylbutanoate + Nicotinamide adenine dinucleotide phosphate <=> 2-Oxo-3-hydroxyisovalerate + H+ + Nicotinamide adenine dinucleotide phosphate - reduced  (cytosol)
   Genes: k141_126_13

3. 2 methylbutanal dehydrogenase acid forming
   2 methylbutyraldehyde + H2O + Nicotinamide adenine dinucleotide <=> 2 methyl butanoic acid + 2 H+ + Nicotinamide adenine dinucleotide - reduced  (cytosol)

4. Acetolactate synthase, EC 2.2.1.6
   (S)-2-Acetolactate + Thiamine diphosphate <=> Hydroxy ethyl Thiamin diphosphate + Pyruvate  (cytosol)
   Genes: k141_95_14

5. O3-Acetyl-L-serine acetate-lyase (adding hydrogen sulfide)
   O-Acetyl-L-serine + Reduced thioredoxin + Thiosulfate => Acetate + L-Cysteine + Sulfite + Oxidized thioredoxin + H+  (cytosol)
   Genes: k141_34_2

6. Aspartate transaminase
   2-Oxoglutarate + L-Cysteine => L-Glutamate + Mercaptopyruvate  (cytosol)
   Genes: k141_21_5

7. Aminopeptidase
   Ala L glu L + H2O <=> L-Alanine + L-Glutamate  (cytosol)
   Genes: k141_58_67

8. L-alanine dehydrogenase, EC 1.4.1.1
   L-Alanine + H2O + Nicotinamide adenine dinucleotide => H+ + Nicotinamide adenine dinucleotide - reduced + Ammonium + Pyruvate  (cytosol)
   Genes: k141_54_6
   Rhea 18405, 18406; KEGG R00396; MetaNetX MNXR95687

9. Aminopeptidase
   Ala L asp L + H2O <=> L-Alanine + L-Aspartate  (cytosol)
   Genes: k141_58_67

10. Aminopeptidase
   H2O + H+ + Met L ala L C8H16N2O3S <=> L-Alanine + L-Methionine  (cytosol)
   Genes: k141_58_67

11. Aminopeptidase
   Gly asp L + H2O <=> L-Aspartate + Glycine  (cytosol)
   Genes: k141_58_67

12. Argininosuccinate synthase, reversible
   L-Aspartate + ATP + L-Citrulline => AMP + N(omega)-(L-Arginino)succinate + Diphosphate + H+  (cytosol)
   Genes: k141_39_29

13. Aminopeptidase
   Gly asn L + H2O <=> L-Asparagine + Glycine  (cytosol)
   Genes: k141_58_67

14. Aminopeptidase
   Gly glu L + H2O <=> L-Glutamate + Glycine  (cytosol)
   Genes: k141_58_67

15. Ornithine transacetylase, EC 2.3.1.35
   N2-Acetyl-L-ornithine + L-Glutamate <=> N-Acetyl-L-glutamate + Ornithine  (cytosol)
   Genes: k141_39_24
   Rhea 15349, 15350; KEGG R02282; MetaNetX MNXR102221

16. Ornithine carbamoyltransferase
   Carbamoyl phosphate + Ornithine <=> L-Citrulline + H+ + Phosphate  (cytosol)
   Genes: k141_39_27

17. Aminopeptidase
   Gly pro L C7H12N2O3 + H2O => Glycine + H+ + L-Proline  (cytosol)
   Genes: k141_58_67

18. Aminopeptidase
   H2O + Proline-histidine-glutamine tripeptide => L-Glutamate + L-Histidine + L-Proline  (cytosol)
   Genes: k141_58_67

19. Aminopeptidase
   H2O + Serine-glutamine-glycine tripeptide => L-Glutamate + Glycine + L-Serine  (cytosol)
   Genes: k141_58_67

20. Carbamoyl-phosphate synthase (glutamine-hydrolysing)
   2 ATP + L-Glutamine + H2O + Bicarbonate => 2 ADP + Carbamoyl phosphate + L-Glutamate + 2 H+ + Phosphate  (cytosol)
   Genes: k141_46_26 and k141_46_27

21. Chorismate synthase
   5-O-(1-Carboxyvinyl)-3-phosphoshikimate => Chorismate + Phosphate  (cytosol)
   Genes: k141_99_41

22. Cystathionine gamma-lyase
   O-Acetyl-L-serine + L-Homocysteine => Acetate + L-Cystathionine + H+  (cytosol)
   Genes: k141_34_3

23. 3-dehydroquinate synthase
   2-Dehydro-3-deoxy-D-arabino-heptonate 7-phosphate => 3-Dehydroquinate + Phosphate  (cytosol)
   Genes: k141_99_42

24. Homoserine kinase
   ATP + L-Homoserine => ADP + O-Phospho-L-homoserine + H+  (cytosol)
   Genes: k141_21_16

25. 3-isopropylmalate dehydrogenase
   3-Carboxy-2-hydroxy-4-methylpentanoate + Nicotinamide adenine dinucleotide => (2S)-2-isopropyl-3-oxosuccinate + H+ + Nicotinamide adenine dinucleotide - reduced  (cytosol)
   Genes: k141_115_56

26. (2S)-2-isopropyl-3-oxosuccinate decarboxylation (spontaneous)
   (2S)-2-isopropyl-3-oxosuccinate + H+ => 4-Methyl-2-oxopentanoate + CO2  (cytosol)

27. L-Histidinol NAD oxidoreductase
   L-Histidinol + Nicotinamide adenine dinucleotide => H+ + L-Histidinal + Nicotinamide adenine dinucleotide - reduced  (cytosol)
   Genes: k141_4_37

28. L-Histidinal NAD oxidoreductase
   H2O + L-Histidinal + Nicotinamide adenine dinucleotide => 2 H+ + L-Histidine + Nicotinamide adenine dinucleotide - reduced  (cytosol)
   Genes: k141_4_37

29. 5-methyltetrahydropteroyltriglutamate methyltransferase
   S-Adenosyl-L-homocysteine + H+ + 5 Methyltetrahydropteroyltri L glutamate C25H36N8O12 <=> S-Adenosyl-L-methionine + Tetrahydropteroyltri L glutamate C24H34N8O12  (cytosol)
   Genes: k141_36_6

30. Pyridoxal-5-phosphate synthase
   Glyceraldehyde 3-phosphate + L-Glutamine + Alpha-D-Ribose 5-phosphate => L-Glutamate + 3 H2O + H+ + Phosphate + Pyridoxal 5'-phosphate  (cytosol)
   Genes: k141_34_14 and k141_34_15
   MetaNetX MNXR103011

31. Pyridoxal-5-phosphate synthase
   Glyceraldehyde 3-phosphate + L-Glutamine + D-Ribulose 5-phosphate => L-Glutamate + 3 H2O + H+ + Phosphate + Pyridoxal 5'-phosphate  (cytosol)
   Genes: k141_34_14

32. Phosphoribosyl-ATP pyrophosphatase
   H2O + 1-(5-Phosphoribosyl)-ATP => Diphosphate + 1-(5-Phosphoribosyl)-AMP + H+  (cytosol)
   Genes: k141_59_10

33. 2 oxobutanoyl coa phosphotransacetylation
   2-Methylbutanoyl-CoA + Phosphate => 2 methylbutanoyl p + Coenzyme A  (cytosol)
   Genes: k141_90_15

34. 2 methylbutanoyl p acyl kinase
   2 methylbutanoyl p + ADP => 2 methyl butanoic acid + ATP  (cytosol)
   Genes: k141_90_16

35. Isovaleryl coa phosphotransacetylation
   Isovaleryl-CoA + Phosphate => Coenzyme A + Isovaleryl phosphate  (cytosol)
   Genes: k141_90_15

36. Isovaleryl p acyl kinase
   ADP + Isovaleryl phosphate => 3 methylbutanoic acid + ATP  (cytosol)
   Genes: k141_90_16

37. Isobutyryl phosphotransacetylase
   Isobutyryl-CoA + Phosphate => Coenzyme A + Isobutyryl phosphate  (cytosol)
   Genes: k141_90_15

38. Isobutyryl p acyl kinase
   ADP + Isobutyryl phosphate => 2 methylpropanoic acid + ATP  (cytosol)
   Genes: k141_90_16

39. 2 methylpropanoic acid transport H symport
   2 methylpropanoic acid [cytosol] + H+ [cytosol] <=> 2 methylpropanoic acid [extracellular space] + H+ [extracellular space]

40. Phospho-threonine phosphatase
   H2O + L-Threonine O-3-phosphate <=> Phosphate + L-Threonine  (cytosol)
   Genes: k141_44_40

Subsystem: Amino Acid Metabolism